43131.3 (emmamglass/ProbioticsAndWomensHealth): Reactions with no subsystem
Organism: Tissierella praeacuta
90 reactions and 138 genes.
Identifiers like sua:Saut_0637 are KEGG genes, often of other species, which seem to stand in for this genome's matching genes.

- 2 GTP ⇌ 2 PPi + cdiGMP + 2 H+ in the cytosol. Pled (EC 2.7.7.65), encoded by sua:Saut_0637 or tjr:TherJR_1765 or pep:AQ505_20000 or alp:LPB137_07020 or mya:MORIYA_0057 or rrj:RrIowa_0389 or wsu:WS0344 or hba:Hbal_1992 or csh:Closa_3906 or gba:J421_2715 or pdc:CDIF630_00650 or dap:Dacet_1843 or acaa:ACAN_0617 or thig:FE785_00500 or dsf:UWK_03168 or cck:Ccar_06880 or gee:GM3708_805 or ddf:DEFDS_0973 or mpz:Marpi_0688 or mbu:Mbur_2108 or nap:C3L23_00405 or psuu:Psuf_074940 or mbak:MSBR3_0584 or gtl:EP073_00665 or sde:Sde_0664 or mzi:HWN40_09105 or acp:A2cp1_2397 or hadh:FRZ61_30520 or eaa:I862_02625 or ara:Arad_1885.
- H2O + cdiGMP ⇌ 5'-Phosphoguanylyl(3'->5')guanosine + H+ in the cytosol. Phosphodiesterase (Misleading) (EC 3.1.4.52), encoded by salh:HMF8227_02526 or sft:NCTC1_01884 or sks:FCN78_13890 or scot:HBA18_16695 or bsan:CHH28_07175 or efe:EFER_1580 or zdf:AN401_00140 or amal:I607_15875 or ksc:CD178_01337 or mad:HP15_p187g91.
- CO2 + Succinyl-CoA + H+ + Reducedferredoxin ⇌ CoA + 2-Oxoglutarate + Oxidizedferredoxin in the cytosol. 2-oxoglutarate synthase (EC 1.2.7.3), encoded by spoa:EQM13_13920 or cazo:G3A45_06965 or cazo:G3A45_01210 or spoa:EQM13_09050 or cazo:G3A45_01215 or mett:CIT01_02915 or amt:Amet_2632 or spoa:EQM13_13925 or spoa:EQM13_13930.
- 3-Aminobutanoyl-CoA + 2-Oxoglutarate ⇌ L-Glutamate + Acetoacetyl-CoA in the cytosol. rxn43849_c (EC 2.6.1.111), no gene assigned.
- 0.5 L-Alanine + 0.25 L-Arginine + 0.5 L-Asparagine + 0.5 L-Aspartate + 0.05 L-Cysteine + 0.25 L-Glutamine + 0.5 L-Glutamate + 0.5 Glycine + 0.05 L-Histidine + 0.5 L-Isoleucine + 0.5 L-Leucine + 0.5 L-Lysine + 0.25 L-Methionine + 0.5 L-Phenylalanine + 0.25 L-Proline + 0.5 L-Serine + 0.5 L-Threonine + 0.05 L-Tryptophan + 0.25 L-Tyrosine + 0.5 L-Valine + H2O + 20 ATP → Protein biosynthesis + 20 ADP + 20 Phosphate in the cytosol. Protein biosynthesis, no gene assigned.
- 0.4 Protein biosynthesis + 0.15 RNA transcription + 0.05 DNA replication + 0.05 Lipid + 0.2 Cell Wall polymer + 0.2 Cofactor Pool + 20 H2O + 20 ATP → Biomass + 20 ADP + 20 Phosphate in the cytosol. Biomass Reaction, no gene assigned.
- 2 H+ + 2 Reducedferredoxin ⇌ 2 Oxidizedferredoxin + H2 in the cytosol. (FeFe)-hydrogenase (EC 1.12.7.2, 1.12.99.-), encoded by nth:Nther_0884.
- neryl cation ⇌ alpha-terpinyl cation + H2 in the cytosol. RXN-11281, no gene assigned.
- Isopentenyldiphosphate + DMAPP + H2 ⇌ PPi + 4 H+ + neryl diphosphate in the cytosol. RXN-11289, no gene assigned.
- neryl diphosphate + 3 H+ ⇌ neryl cation + PPi in the cytosol. RXN-11280, no gene assigned.
- 40 H2O + 40 ATP + N2 + 12 Reduced-ferredoxins ⇌ 40 ADP + 40 Phosphate + 2 NH3 + 26 H+ + 3 H2 + 12 Oxidized-ferredoxins in the cytosol. rxn41598_c (EC 1.18.6.2), no gene assigned.
- alpha-terpinyl cation ⇌ (-)-beta-Phellandrene + H+ in the cytosol. RXN-11287, no gene assigned.
- N-Acetylmuramoyl-Ala + H2O ⇌ N-Acetyl-D-muramoate + L-Alanine in the cytosol. N-Acetylmuramoyl-Ala amidohydrolase (EC 3.5.1.28), encoded by cfm:BJL90_03590 or cbe:Cbei_0503 or hhd:HBHAL_4450 or ccl:Clocl_0630 or cad:Curi_c25430 or bacq:DOE78_10480 or cad:Curi_c05110 or asb:RATSFB_0177 or tep:TepRe1_0598 or spoa:EQM13_04190 or aoe:Clos_2547 or cfm:BJL90_04780 or css:Cst_c12010 or roc:HF520_02550 or dhd:Dhaf_4849 or pbv:AR543_06295 or cazo:G3A45_01610 or hsc:HVS_11665 or spoa:EQM13_14205 or twi:Thewi_1113 or ppsc:EHS13_05745 or blr:BRLA_c004170 or ocb:CV093_18635 or spoa:EQM13_02765 or psor:RSJ16_15305.
- H2S2O3 + O-Acetyl-L-serine + trdrd ⇌ Acetate + Sulfite + L-Cysteine + trdox + H+ in the cytosol. O3-Acetyl-L-serine acetate-lyase (adding hydrogen sulfide) (EC 2.5.1.47, 2.5.1.49), encoded by grc:GI584_08910 or cld:CLSPO_c18690 or sesp:BN6_39490 or cba:CLB_0246 or gfe:Gferi_06120.
- Citrate ⇌ Acetate + Oxaloacetate in the cytosol. Citrate Oxaloacetate-Lyase (Forming Acetate From The Pro-S Carboxymethyl Group Of Citrate) (EC 4.1.3.6), encoded by fhw:RN87_04850 or cck:Ccar_16875 or baci:B1NLA3E_22075.
- Citrate (pro-3S)-lyase (thiol form) + ATP + Acetate ⇌ Citrate (pro-3S)-lyase (acetyl form) + PPi + AMP + H+ in the cytosol. Acetate:citrate-(pro-3S)-lyase(thiol-form) ligase (AMP-forming) (EC 6.2.1.22), encoded by csr:Cspa_c37420.
- 3 H2O + NADP + H2S ⇌ NADPH + 5 H+ + Sulfite in the cytosol. Hydrogen Sulfide Nadp Oxidoreductase, encoded by rpc:RPC_0660 or cst:CLOST_2028 or cst:CLOST_2027 or tsh:Tsac_1655 or cst:CLOST_2029.
- APS + trdrd ⇌ AMP + H+ + Sulfite + trdox in the cytosol. Amp,Sulfite:Thioredoxin-Disulfide Oxidoreductase(Adenosine-5'-Phosphosulfate-Forming) (EC 1.8.4.10), no gene assigned.
- Aldoxime ⇌ R-CN + H2O in the cytosol. Acetaldehyde oxime hydro-lyase (EC 4.99.1.5), encoded by noh:G5V57_16060.
- Adenylylselenate + ATP ⇌ 3'-Phosphoadenylylselenate + ADP + H+ in the cytosol. ATP:adenylylsulfate 3'-phosphotransferase (EC 2.7.1.25), encoded by gak:X907_0578 or mgm:Mmc1_2549 or brk:CWS35_01960 or nja:NSJP_1464 or nmv:NITMOv2_0338 or smr:Smar_0339 or pmob:HG718_01310 or azz:DEW08_13305.
- Monocarboxylic acid amide + H2O ⇌ Carboxylic acid + NH3 in the cytosol. Monocarboxylic acid amide amidohydrolase (EC 3.5.1.4), encoded by pyc:TQ32_05600 or lagg:B0E33_10030 or vei:Veis_0353.
- 2-Glyceride + H2O ⇌ Carboxylic acid + H+ + Glycerol in the cytosol. 2-Acylglycerol Acylhydrolase (EC 3.1.1.23), encoded by pfv:Psefu_2713.
- 2 Phosphatidylglycerol dioctadecanoyl ⇌ Glycerol + cardiolipin tetraoctadecanoyl in the cytosol. cardiolipin synthase (periplasmic, n-C18:0), no gene assigned.
- cardiolipin tetraoctadecanoyl + H2O ⇌ 1,2-dioctadecanoyl-sn-glycerol 3-phosphate + Phosphatidylglycerol dioctadecanoyl in the cytosol. cardiolipin hydrolase (periplasm, n-C18:0), no gene assigned.
- H+ + strcoa + 1-octadecanoyl-sn-glycerol 3-phosphate ⇌ 1,2-dioctadecanoyl-sn-glycerol 3-phosphate + CoA in the cytosol. stearoyl-1-acylglycerol-3-phosphate O-acyltransferase (EC 2.3.1.51), no gene assigned.
- 0.005 Phosphatidylglycerophosphate ditetradecanoyl + 0.005 Phosphatidylglycerophosphate dihexadecanoyl + 0.005 Phosphatidylglycerol dioctadecanoyl + 0.005 Diglucosyl-1,2 dipalmitoylglycerol + 0.005 Diglucosyl-1,2 dimyristoylglycerol + 0.005 Monoglucosyl-1,2 dimyristoylglycerol + 0.005 Monoglucosyl-1,2 dipalmitoylglycerol → Lipid in the cytosol. Lipid composition, no gene assigned.
- 2-Propyn-1-al + H2O + NAD ⇌ Propynoate + NADH + 2 H+ in the cytosol. 2-Propyn-1-al:NAD+ oxidoreductase (EC 1.2.1.3), encoded by cby:CLM_1257 or dov:DSCO28_43750.
- 3alpha,7alpha-Dihydroxy-5beta-cholestan-26-al + H2O + NAD ⇌ 3alpha,7alpha-Dihydroxy-5beta-cholestanate + NADH + 2 H+ in the cytosol. 3alpha,7alpha-Dihydroxy-5beta-cholestan-26-al:NAD+ oxidoreductase (EC 1.2.1.3), encoded by cby:CLM_1257 or dov:DSCO28_43750.
- 2-Dehydro-D-galactonate + NADP ⇌ 2,5-diketo-D-gluconate + NADPH + H+ in the cytosol. 2-dehydro-L-idonate:NADP+ 5-oxidoreductase (EC 1.1.1.274), encoded by tpi:TREPR_0720.
- tRNA uridine + C15812 + ATP ⇌ tRNA containing s2U + C15811 + PPi + AMP in the cytosol. [enzyme]-S-sulfanylcysteine:tRNA-uridine sulfurtransferase(ATP-hydrolysing) (EC 2.8.1.4), encoded by cst:CLOST_0153 or rxy:Rxyl_1354 or rub:GBA63_09860.
- 2 S + Protein N6-(octanoyl)lysine + S-Adenosyl-L-methionine ⇌ 5'-Deoxyadenosine + Protein N6-(lipoyl)lysine + L-Methionine + H+ in the cytosol. Protein N6 Octanoyl Lysine Sulfur Sulfurtransferase, encoded by spoa:EQM13_05165.
- Cobalt-precorrin 6B + 2 S-Adenosyl-L-methionine ⇌ Cobalt-precorrin 8 + CO2 + 2 S-Adenosyl-homocysteine + H+ in the cytosol. precorrin-6Y C5,15-methyltransferase (decarboxylating) (EC 2.1.1.132), encoded by mjh:JH146_1437 or aoe:Clos_1018 or aoe:Clos_1017.
- Base Q + tRNA guanine ⇌ tRNA queuine + Guanine in the cytosol. tRNA-guanine:queuine tRNA-ribosyltransferase (EC 2.4.2.29), encoded by cazo:G3A45_03995 or psf:PSE_3210.
- Purine + Ribose 1-phosphate → Nebularine + Phosphate in the cytosol. Purine-Nucleoside:Phosphate Ribosyltransferase (EC 2.4.2.1), encoded by aft:BBF96_08575 or cbv:U729_1252 or cad:Curi_c14050.
- H2O + Adenosine 3-5-bisphosphate → Phosphate + AMP in the cytosol. 3'(2'),5'-BISPHOSPHATE-NUCLEOTIDASE-RXN (EC 3.1.3.7), encoded by kst:KSMBR1_2007 or spoa:EQM13_08675 or dal:Dalk_2742 or spoa:EQM13_08785 or csep:CP523_00660.
- H2O + 2 NAD + L-Histidinol ⇌ 2 NADH + 3 H+ + L-Histidine in the cytosol. Histidinol dehydrogenase (EC 1.1.1.23), encoded by cad:Curi_c17570.
- tRNA with a 3' cytidine + CTP ⇌ tRNA with a 3' CC + PPi + H+ in the cytosol. CTP:tRNA cytidylyltransferase (EC 2.7.7.72), encoded by spoa:EQM13_13825 or dto:TOL2_C24950.
- tRNA with a 3' CC + ATP ⇌ tRNA with a 3' CCA end + PPi + H+ in the cytosol. ATP:tRNA adenylyltransferase (EC 2.7.7.72), encoded by spoa:EQM13_13825 or dto:TOL2_C24950.
- ATP + N-Acetyl-beta-D-glucosamine ⇌ 2-acetamido-2-deoxy-1-O-phosphonato-alpha-D-glucopyranose + ADP + H+ in the cytosol. ATP:N-acetyl-D-glucosamine 1-phosphotransferase (EC 2.7.1.162), encoded by mro:MROS_1678 or nen:NCHU2750_37500.
- Dihydrolipoamide + NAD ⇌ Lipoamide + NADH + H+ in the cytosol. Dihydrolipoamide Dehydrogenase (EC 1.8.1.4), encoded by crs:FQB35_12375 or pmic:NW74_01935.
- H+ + 3-Methyl-2-oxobutanoate + Lipoamide → S-(2-Methylpropionyl)-dihydrolipoamide + CO2 in the cytosol. 3-Methyl-2-Oxobutanoate:Lipoamide Oxidoreductase(Decarboxylating And Acceptor-2-Methylpropanoylating) (EC 1.2.4.4), encoded by sta:STHERM_c19760.
- 2-Oxo-3-methylvalerate + H+ + Lipoamide ⇌ S-(2-Methylbutanoyl)-dihydrolipoamide + CO2 in the cytosol. 2-oxoisovalerate dehydrogenase, putative / 3-methyl-2-oxobutanoate dehydrogenase, putative / branched-chain alpha-keto acid dehydrogenase E1 alpha subunit, putative (EC 1.2.4.4), encoded by sta:STHERM_c19760.
- D-Glc-beta-(1->4)-Glc-alpha-1-diphospho-ditrans,octacis-undecaprenol + GDP-mannose ⇌ D-Man-alpha-(1->3)-D-Glc-beta-(1->4)-D-Glc-alpha-1-diphospho-ditrans,octacis-undecaprenol + GDP in the cytosol. GDP-mannose:D-Glc-beta-(1->4)-Glc-alpha-1-diphospho-ditrans,octacis-undecaprenol 3-alpha-mannosyltransferase (EC 2.4.1.252), encoded by fes:HER31_17020.
- H2O + ATP + Selenomethionine ⇌ Se-Adenosylselenomethionine + Phosphate + PPi + H+ in the cytosol. Atp:L-Selenomethione S-Adenosyltransferase (EC 2.5.1.6), encoded by spoa:EQM13_03330.
- L-Serine + Selenohomocysteine ⇌ Selenocystathionine + H2O in the cytosol. L-Serine hydro-lyase (adding homocysteine) (EC 4.2.1.22), encoded by acry:AC20117_01955.
- Vitamin K + NADH + H+ ⇌ Reduced Vitamin K + NAD in the cytosol. NADH:(quinone-acceptor) oxidoreductase (EC 1.6.5.2), encoded by dat:HRM2_16600 or mpd:MCP_2752.
- 4 Cytochrome c2+ + O2 + 4 H+ ⇌ 4 Cytochrome c3+ + 2 H2O in the cytosol. Cytochrome C Oxidase (EC 1.7.2.1, 1.9.3.1), encoded by hhy:Halhy_4875.
- NAD + 4-(Phosphonooxy)-threonine → NADH + CO2 + 3-Amino-2-oxopropyl phosphate in the cytosol. 4-(phosphonooxy)threonine:NAD oxidoreductase (EC 1.1.1.262), encoded by rhj:HZY79_12550.
- Glycodeoxycholate + H2O ⇌ Deoxycholate + Glycine in the cytosol. Glycodeoxycholate amidohydrolase (EC 3.5.1.24), encoded by cbf:CLI_2250.
- Taurodeoxycholate + H2O ⇌ Taurine + Deoxycholate in the cytosol. Taurodeoxycholate amidohydrolase (EC 3.5.1.24), encoded by cbf:CLI_2250.
- NADP + H+ + Fenchyl alcohol ⇌ (R)-(+)-Citronellal + NADPH in the cytosol. alcohol dehydrogenase [NAD(P)+] (EC 1.1.1.71), no gene assigned.
- H2O + NADP + (R)-(+)-Citronellal ⇌ NADPH + Decanoate in the cytosol. Aldehyde Dehydrogenase [Nad(P)+] (EC 1.2.1.5), no gene assigned.
- 3 Reduced-flavodoxins + 4 O2 + 2 L-Arginine + 4 H+ ⇌ 3 Oxidized-flavodoxins + 4 H2O + 2 Citrulline + 2 NO in the cytosol. rxn40643_c (EC 1.14.14.47), no gene assigned.
- 3 Nitrite ⇌ H2O + H+ + Nitrate + 2 NO in the cytosol. Nitrite:Nitrite Oxidoreductase (EC 1.7.6.1), no gene assigned.
- 1,2-Diacyl-sn-glycerol dihexadecanoyl + UDP-glucose ⇌ Monoglucosyl-1,2 dipalmitoylglycerol + UDP in the cytosol. palmitoyl-UDP-glucosyltransferase (monoglucosyl), no gene assigned.
- UDP-glucose + Monoglucosyl-1,2 dipalmitoylglycerol ⇌ UDP + Diglucosyl-1,2 dipalmitoylglycerol in the cytosol. palmitoyl-UDP-glucosyltransferase (diglucosyl), no gene assigned.
- NADPH + O2 + 2 H+ + Myristoyl-CoA ⇌ Tetradecenoyl-CoA + 2 H2O + NADP in the cytosol. Myristicoyl-CoA desaturase (n-C14:0CoA -> n-C14:1CoA), no gene assigned.
- 6 H2O + 6 NAD + 5 O2 + 6 CoA + Tetradecenoyl-CoA ⇌ 6 NADH + 7 Acetyl-CoA + 5 H2O2 + 7 H+ in the cytosol. Fatty acid oxidation (double bond on odd num. carbon), peroxisomal, no gene assigned.
- H2O + 7 ATP + 14 NADPH + 8 Acetyl-CoA + 6 H+ → 14 NADP + 7 ADP + 7 Phosphate + 8 CoA + Palmitate in the cytosol. FA_Synth, no gene assigned.
- 2-hexadecanoyl-sn-glycerol 3-phosphate + H2O ⇌ 2 H+ + Glycerol-3-phosphate + Palmitate in the cytosol. Lysophospholipase L2 (2-acylglycerophosphotidate, n-C16:0) (EC 3.1.1.5), no gene assigned.
- Glycerol-3-phosphate + Myristoyl-CoA ⇌ 1-tetradecanoyl-sn-glycerol 3-phosphate + CoA in the cytosol. myristoyl-glycerol-3-phosphate O-acyltransferase (EC 2.3.1.15), no gene assigned.
- H+ + Myristoyl-CoA + 1-tetradecanoyl-sn-glycerol 3-phosphate ⇌ CoA + 1,2-ditetradecanoyl-sn-glycerol 3-phosphate in the cytosol. myristoyl-1-acylglycerol-3-phosphate O-acyltransferase (EC 2.3.1.51), no gene assigned.
- 1,2-Diacyl-sn-glycerol ditetradecanoyl + ATP ⇌ 1,2-ditetradecanoyl-sn-glycerol 3-phosphate + ADP in the cytosol. diacylglycerol kinase (n-C14:0) (EC 2.7.1.107), no gene assigned.
- CDP-1,2-ditetradecanoylglycerol + H2O ⇌ CMP + H+ + 1,2-ditetradecanoyl-sn-glycerol 3-phosphate in the cytosol. CDP-Diacylglycerol pyrophostatase (n-C14:0) (EC 3.6.1.26), no gene assigned.
- Glycerol-3-phosphate + CDP-1,2-dihexadecanoylglycerol ⇌ CMP + Phosphatidylglycerophosphate dihexadecanoyl in the cytosol. Phosphatidylglycerol synthase (n-C16:0) (EC 2.7.8.5), no gene assigned.
- Glycerol-3-phosphate + CDP-1,2-ditetradecanoylglycerol ⇌ CMP + Phosphatidylglycerophosphate ditetradecanoyl in the cytosol. Phosphatidylglycerol synthase (n-C14:0) (EC 2.7.8.5), no gene assigned.
- H2O + 1,2-dihexadecanoyl-sn-glycerol 3-phosphate ⇌ H+ + Palmitate + 2-hexadecanoyl-sn-glycerol 3-phosphate in the cytosol. Phospholipase A1 (phosphatidate, n-C16:0) (periplasm) (EC 3.1.1.32), no gene assigned.
- Octadecenoyl-CoA + 8 H2O + 8 NAD + NADPH + 8 O2 + 8 CoA ⇌ 8 NADH + NADP + 9 Acetyl-CoA + 8 H2O2 + 8 H+ in the cytosol. Fatty acid oxidation (double bond on even num. carbon), peroxisomal, no gene assigned.
- 0.005 Pyridoxol + 0.005 Mn2+ + 0.005 Na+ + 0.005 K+ + 0.005 BIOT + 0.005 PAN + 0.005 Folate + 0.005 Nicotinamide + 0.005 ABEE + 0.005 Riboflavin + 0.005 Thiamin + 0.005 Co2+ + 0.005 Mg + 0.005 Ca2+ + 0.005 Fe2+ + 0.005 Cl- + 0.005 Acetyl-CoA + 0.0005 CoA + 0.0005 FAD + 0.005 NAD + 0.005 NADH + 0.005 NADP + 0.005 NADPH + 0.005 ATP + 0.005 ADP + 0.5 Phosphate + 0.005 PPi + 0.005 GTP + 0.005 GDP → Cofactor Pool in the cytosol. Cofactor Pool, no gene assigned.
- octadecenoate + 8 H2O + ATP + 8 NAD + 9 CoA + 7 FAD ⇌ 8 NADH + PPi + AMP + 9 Acetyl-CoA + 9 H+ + 7 FADH2 in the cytosol. Fatty acid oxidation (octadecenoate), no gene assigned.
- 7 H2O + 7 NAD + 6 O2 + 7 CoA + Hexadecenoyl-CoA ⇌ 7 NADH + 8 Acetyl-CoA + 6 H2O2 + 8 H+ in the cytosol. Fatty acid oxidation (double bond on odd num. carbon), peroxisomal, no gene assigned.
- ATP + 1,2-Diacyl-sn-glycerol dihexadecanoyl ⇌ 1,2-dihexadecanoyl-sn-glycerol 3-phosphate + ADP in the cytosol. diacylglycerol kinase (n-C16:0) (EC 2.7.1.107), no gene assigned.
- CDP-1,2-dihexadecanoylglycerol + H2O ⇌ CMP + H+ + 1,2-dihexadecanoyl-sn-glycerol 3-phosphate in the cytosol. CDP-Diacylglycerol pyrophostatase (n-C16:0) (EC 3.6.1.26), no gene assigned.
- 3 O2 + 6 H+ + ProtoporphyrinogenIX ⇌ 6 H2O + Protoporphyrin in the cytosol. Protoporphyrinogen oxidase (EC 1.3.3.4), no gene assigned.
- 3 Fumarate + ProtoporphyrinogenIX ⇌ 3 Succinate + Protoporphyrin in the cytosol. protoporphyrinogen oxidase (anaerobic) (EC 1.3.3.4), no gene assigned.
- 0.5 CTP + 0.5 UTP + 2 ATP + 0.5 GTP + H2O → RNA transcription + 2 ADP + 2 Phosphate + PPi in the cytosol. RNA transcription, no gene assigned.
- Undecaprenyl-diphospho-N-acetylmuramoyl-(N-acetylglucosamine)-L-alanyl-gamma-D-glutamyl-L-lysyl-D-alanyl-D-alanine + Undecaprenyl-diphospho-N-acetylmuramoyl--N-acetylglucosamine-L-ala-D-glu-meso-2-6-diaminopimeloyl-D-ala-D-ala + 4 ATP + H2O → generic peptidoglycan (mass) + Bactoprenyl diphosphate + 0.5 D-Alanine + 4 ADP + 4 Phosphate in the cytosol. Peptidoglycan synthesis, no gene assigned.
- 0.05 Teichoic acid + 1.5 generic peptidoglycan (mass) → Cell Wall polymer in the cytosol. Gram positive cell wall biosynthesis, no gene assigned.
- NADPH + H+ + 2-Aceto-2-hydroxybutanoate ⇌ H2O + NADP + 3MOP in the cytosol. Lumped Isoleucine Synthesis (EC 1.1.1.86, 4.2.1.9), no gene assigned.
- NADPH + O2 + 2 H+ + Palmitoyl-CoA ⇌ Hexadecenoyl-CoA + 2 H2O + NADP in the cytosol. Palmitoyl-CoA desaturase (n-C16:0CoA -> n-C16:1CoA), no gene assigned.
- NADPH + O2 + 2 H+ + strcoa ⇌ 2 H2O + NADP + Octadecenoyl-CoA in the cytosol. stearoyl-CoA desaturase (n-C18:0CoA -> n-C18:1CoA), no gene assigned.
- ATP + CoA + octadecenoate ⇌ PPi + AMP + Octadecenoyl-CoA in the cytosol. fatty-acid--CoA ligase (octadecenoate), no gene assigned.
- 2 K+ [extracellular] + H2O [extracellular] + ATP [cytosol] + 3 Na+ [extracellular] ⇌ ADP [cytosol] + Phosphate [cytosol] + H+ [cytosol] + 2 K+ [cytosol] + 3 Na+ [cytosol]. Sodium Pump (EC 3.6.3.9, 7.2.2.l), no gene assigned.
- O2 + 2 H+ + ABEE + NADH-P-OR-NOP ⇌ H2O + CO2 + p-Aminophenol + NAD(P)+ in the cytosol. 4-Aminobenzoate Hydroxylase (EC 1.14.13.27), no gene assigned.
- dATP + 0.5 dCTP + TTP + 0.5 dGTP + 4 ATP + H2O → DNA replication + 4 ADP + 4 Phosphate + PPi in the cytosol. DNA replication, no gene assigned.
- 2 H2O + O2 + Urate → CO2 + H2O2 + (S)-(+)-allantoin in the cytosol. RXN0-5473, no gene assigned.
- UDP-glucose + 1,2-Diacyl-sn-glycerol ditetradecanoyl ⇌ UDP + Monoglucosyl-1,2 dimyristoylglycerol in the cytosol. myristoyl-UDP-glucosyltransferase (monoglucosyl), no gene assigned.
- UDP-glucose + Monoglucosyl-1,2 dimyristoylglycerol ⇌ UDP + Diglucosyl-1,2 dimyristoylglycerol in the cytosol. myristoyl-UDP-glucosyltransferase (diglucosyl), no gene assigned.
- N-Acetyl-beta-D-mannosaminyl-1,4-N-acetyl-D- glucosaminyldiphosphoundecaprenol + CDPglycerol → CMP + Teichoic acid in the cytosol. Teichoic acid biosynthesis, no gene assigned.
- D-glucose-6-phosphate ⇌ D-fructose-6-phosphate in the cytosol. D-Glucose-6-Phosphate Aldose-Ketose-Isomerase (EC 5.3.1.9), no gene assigned.